Citrate cycle (TCA cycle) in Rickettsia slovaca str. D-CWPP
Subsystem of Path2Models BMID000000141898, a genome-scale metabolic model of Rickettsia slovaca str. D-CWPP. It holds 22 reactions and 18 genes.
The model assigns no subsystems; reactions are grouped by the KEGG pathway of their KEGG reaction, so a group may be only a fragment of its pathway. Arrows are two-way because the pipeline did not curate directions.

1. oxalosuccinate carboxy-lyase (2-oxoglutarate-forming) (MNXR5404_i), EC 1.1.1.41, 1.1.1.42, 4.1.1.-
   H(+) + oxalatosuccinate(3-) <-> CO(2) + 2-oxoglutarate  (intracellular)
   Genes: MC3_02020

2. R00621 (MNXR59171_i), EC 1.2.4.2
   2 H(+) + 2-oxoglutarate + Thiamine diphosphate <-> CO(2) + 3-Carboxy-1-hydroxypropyl-ThPP  (intracellular)
   Genes: MC3_01325 or MC3_01320 or MC3_04300 or MC3_06860

3. R03316 (MNXR59473_i), EC 1.2.4.2
   [Dihydrolipoyllysine-residue succinyltransferase] S-succinyldihydrolipoyllysine + Thiamine diphosphate <-> 3-Carboxy-1-hydroxypropyl-ThPP + Enzyme N6-(lipoyl)lysine  (intracellular)
   Genes: MC3_01325 or MC3_01320 or MC3_04300 or MC3_06860

4. R03270 (MNXR59470_i), EC 1.2.4.1
   H(+) + [Dihydrolipoyllysine-residue acetyltransferase] S-acetyldihydrolipoyllysine + Thiamine diphosphate <-> 2-Hydroxyethyl-ThPP + Enzyme N6-(lipoyl)lysine  (intracellular)
   Genes: MC3_01985 or MC3_01990 or MC3_03910 or MC3_04300 or MC3_06860

5. pyruvate:thiamin diphosphate acetaldehydetransferase (decarboxylating) (MNXR59103_i), EC 1.2.4.1, 2.2.1.6, 4.1.1.1
   H(+) + H(+) + pyruvate + Thiamine diphosphate <-> CO(2) + 2-Hydroxyethyl-ThPP  (intracellular)
   Genes: MC3_01985 or MC3_01990 or MC3_03910 or MC3_04300 or MC3_06860

6. pyruvate:ferredoxin 2-oxidoreductase (CoA-acetylating) (MNXR56605_i), EC 1.2.7.-, 1.2.7.1
   H(+) + CO(2) + reduced ferredoxin + acetyl-CoA(4-) <-> CoA + oxidized ferredoxin + pyruvate  (intracellular)
   Genes: MC3_01985 or MC3_01990 or MC3_03910 or MC3_04300 or MC3_06860

7. 2-oxoglutarate:ferredoxin oxidoreductase (decarboxylating) (MNXR3972_i), EC 1.2.7.3
   2 H(+) + CO(2) + 2 reduced ferredoxin + succinyl-CoA(5-) <-> CoA + 2 oxidized ferredoxin + 2-oxoglutarate  (intracellular)
   Genes: MC3_01320 or MC3_01325 or MC3_04300 or MC3_06860

8. Isocitrate:NAD+ oxidoreductase (decarboxylating) (MNXR31728_i), EC 1.1.1.286, 1.1.1.41
   NAD(+) + isocitrate(3-) <-> NADH(2-) + CO(2) + 2-oxoglutarate  (intracellular)
   Genes: MC3_02020

9. enzyme N6-(dihydrolipoyl)lysine:NAD+ oxidoreductase (MNXR60456_i), EC 1.8.1.4
   H(+) + NADH(2-) + Enzyme N6-(lipoyl)lysine <-> dihydrolipoylprotein + NAD(+)  (intracellular)
   Genes: MC3_04300 or MC3_06860 or MC3_01320 or MC3_01325 or MC3_01985 or MC3_01990 or MC3_03910

10. acetyl-CoA:enzyme N6-(dihydrolipoyl)lysine S-acetyltransferase (MNXR15075_i), EC 2.3.1.12
   dihydrolipoylprotein + acetyl-CoA(4-) <-> CoA + [Dihydrolipoyllysine-residue acetyltransferase] S-acetyldihydrolipoyllysine  (intracellular)
   Genes: MC3_03910 or MC3_01985 or MC3_01990 or MC3_04300 or MC3_06860

11. succinyl-CoA:enzyme N6-(dihydrolipoyl)lysine S-succinyltransferase (MNXR15076_i), EC 2.3.1.61
   dihydrolipoylprotein + succinyl-CoA(5-) <-> CoA + [Dihydrolipoyllysine-residue succinyltransferase] S-succinyldihydrolipoyllysine  (intracellular)
   Genes: MC3_01320 or MC3_01325 or MC3_04300 or MC3_06860

12. (S)-malate:NAD+ oxidoreductase (MNXR3464_i), EC 1.1.1.299, 1.1.1.37, 1.1.1.38
   H(+) + NADH(2-) + oxaloacetate <-> NAD(+) + (S)-malate  (intracellular)
   Genes: MC3_02965

13. (S)-malate hydro-lyase (fumarate-forming) (MNXR2338_i), EC 4.2.1.2
   H2O + fumarate(2-) <-> (S)-malate  (intracellular)
   Genes: MC3_05635

14. Isocitrate:NADP+ oxidoreductase (MNXR35657_i), EC 1.1.1.42
   H(+) + oxalatosuccinate(3-) + NADPH <-> NADP(+) + isocitrate(3-)  (intracellular)
   Genes: MC3_02020

15. isocitrate hydro-lyase (cis-aconitate-forming) (MNXR30609_i), EC 4.2.1.3
   H2O + cis-aconitate(3-) <-> isocitrate(3-)  (intracellular)
   Genes: MC3_06830

16. citrate hydro-lyase (cis-aconitate-forming) (MNXR443_i), EC 4.2.1.3, 4.2.1.4
   H2O + cis-aconitate(3-) <-> citrate  (intracellular)
   Genes: MC3_06830

17. acetyl-CoA:oxaloacetate C-acetyltransferase (thioester-hydrolysing) (MNXR1298_i), EC 2.3.3.1, 2.3.3.3, 4.1.3.7
   H2O + acetyl-CoA(4-) + oxaloacetate <-> H(+) + CoA + citrate  (intracellular)
   Genes: MC3_07245

18. acetyl-CoA:oxaloacetate C-acetyltransferase [(pro-S)-carboxymethyl-forming, ADP-phosphorylating] (MNXR389_i), EC 2.3.3.8, 4.1.3.6
   CoA + citrate + ATP <-> acetyl-CoA(4-) + oxaloacetate + ADP + phosphate  (intracellular)
   Genes: MC3_07245

19. Succinate:CoA ligase (ADP-forming) (MNXR4958_i), EC 6.2.1.4, 6.2.1.5
   ADP + phosphate + succinyl-CoA(5-) <-> CoA + succinate(2-) + ATP  (intracellular)
   Genes: MC3_03370 or MC3_03375

20. Succinate:CoA ligase (GDP-forming) (MNXR55927_i), EC 6.2.1.4
   H(+) + CoA + succinate(2-) + GTP <-> GDP(2-) + phosphate + succinyl-CoA(5-)  (intracellular)
   Genes: MC3_03370 or MC3_03375

21. Succinate:CoA ligase (IDP-forming) (MNXR59181_i), EC 6.2.1.4
   H(+) + phosphate + IDP + succinyl-CoA(5-) <-> CoA + succinate(2-) + ITP(3-)  (intracellular)
   Genes: MC3_03370 or MC3_03375

22. Succinate:ubiquinone oxidoreductase (MNXR35686_i), EC 1.3.5.1
   succinate(2-) + Ubiquinone <-> Ubiquinol + fumarate(2-)  (intracellular)
   Genes: MC3_00420 or MC3_00975 or MC3_00985 or MC3_00990